Cardiolipin Biosynthesis CL(a-15:0/a-17:0/i-18:0/25:0) (PW372639)

Organism: Homo sapiens
Category: Metabolic

Description
Cardiolipin (CL) is an important component of the inner mitochondrial membrane where it constitutes about 20% of the total lipid composition. It is essential for the optimal function of numerous enzymes that are involved in mitochondrial energy metabolism (Wikipedia). Cardiolipin biosynthesis occurs mainly in the mitochondria, but there also exists an alternative synthesis route for CDP-diacylglycerol that takes place in the endoplasmic reticulum. This second route may supplement this pathway. All membrane-localized enzymes are coloured dark green in the image. First, dihydroxyacetone phosphate (or glycerone phosphate) from glycolysis is used by the cytosolic enzyme glycerol-3-phosphate dehydrogenase [NAD(+)] to synthesize sn-glycerol 3-phosphate. Second, the mitochondrial outer membrane enzyme glycerol-3-phosphate acyltransferase esterifies an acyl-group to the sn-1 position of sn-glycerol 3-phosphate to form 1-acyl-sn-glycerol 3-phosphate (lysophosphatidic acid or LPA). Third, the enzyme 1-acyl-sn-glycerol-3-phosphate acyltransferase converts LPA into phosphatidic acid (PA or 1,2-diacyl-sn-glycerol 3-phosphate) by esterifying an acyl-group to the sn-2 position of the glycerol backbone. PA is then transferred to the inner mitochondrial membrane to continue cardiolipin synthesis. Fourth, magnesium-dependent phosphatidate cytidylyltransferase catalyzes the conversion of PA into CDP-diacylglycerol. Fifth, CDP-diacylglycerol--glycerol-3-phosphate 3-phosphatidyltransferase synthesizes phosphatidylglycerophosphate (PGP). Sixth, phosphatidylglycerophosphatase and protein-tyrosine phosphatase dephosphorylates PGP to form phosphatidylglycerol (PG). Last, cardiolipin synthase catalyzes the synthesis of cardiolipin by transferring a phosphatidyl group from a second CDP-diacylglycerol to PG. It requires a divalent metal cation cofactor.

Reactions among these elements
1. Dihydroxyacetone phosphate + NADH => Glycerol 3-phosphate + NAD; enzyme: Glycerol-3-phosphate dehydrogenase [NAD(+)], cytoplasmic (GPD1)

Proteins
Glycerol-3-phosphate dehydrogenase [NAD(+)], cytoplasmic (GPD1, P21695); 1-Acyl-sn-glycerol-3-phosphate acyltransferase epsilon (AGPAT5, Q9NUQ2); Phosphatidate cytidylyltransferase 2 (CDS2, O95674); CDP-diacylglycerol--glycerol-3-phosphate 3-phosphatidyltransferase, mitochondrial (PGS1, Q32NB8); Phosphatidylglycerophosphatase and protein-tyrosine phosphatase 1 (PTPMT1, Q8WUK0); Cardiolipin synthase (CRLS1, Q9UJA2); Glycerol-3-phosphate acyltransferase

Genes in the diagram
GPAM

Metabolites
Anteisoheptadecanoyl-CoA; Anteisopentadecanoyl-CoA; CDP-DG(a-15:0/a-17:0); Coenzyme A; Cytidine monophosphate; Cytidine triphosphate; Dihydroxyacetone phosphate; Glycerol 3-phosphate; Hydrogen Ion; NAD; NADH; PG(16:0/16:0); Phosphate; Pyrophosphate; Water

References
PMID 16678169, PMID 21173190, PMID 22409430, PMID 16460752